One subsystem of blankName (saracardoso/Metabolic_Models), a genome-scale metabolic model of Homo sapiens: 33 reactions and 16 genes.

- H2O + sulfoglycolithocholate → glycolithocholate + H+ + sulfate in the cytosol. MAR01847 (EC 3.1.6.2), encoded by STS. PMID 1606923, 10049998. Closed in the default model.
- AMP + choloyl-CoA + PPi ⇌ ATP + cholate + CoA in the endoplasmic reticulum. MAR01848 (EC 6.2.1.7), encoded by SLC27A5 or SLC27A2. PMID 10749848, 10884298, 438652.
- cholate [extracellular] + GSH [cytosol] + HCO3- [cytosol] → cholate [cytosol] + GSH [extracellular] + HCO3- [extracellular]. MAR01875, encoded by SLC7A9 or SLCO1A2 or SLCO1B3. PMID 11076394, 11076396, 14579113. Closed in the default model.
- cholate [extracellular] + HCO3- [cytosol] + S-glutathionyl-2-4-dinitrobenzene [cytosol] ⇌ cholate [cytosol] + HCO3- [extracellular] + S-glutathionyl-2-4-dinitrobenzene [extracellular]. MAR01881, encoded by SLC7A9 or SLCO1A2 or SLCO1B3. PMID 11076394, 11076396, 14579113.
- cholate [extracellular] + glutathionyl-leukotriene C4 [cytosol] + HCO3- [cytosol] → cholate [cytosol] + glutathionyl-leukotriene C4 [extracellular] + HCO3- [extracellular]. MAR01880, encoded by SLC7A9 or SLCO1A2 or SLCO1B3. PMID 11076394, 11076396, 14579113. Closed in the default model.
- cholate [extracellular] + HCO3- [cytosol] + S-glutathionyl-ethacrynic acid [cytosol] → cholate [cytosol] + HCO3- [extracellular] + S-glutathionyl-ethacrynic acid [extracellular]. MAR01882, encoded by SLC7A9 or SLCO1A2 or SLCO1B3. PMID 11076394, 11076396, 14579113. Closed in the default model.
- ATP [cytosol] + bilirubin-bisglucuronoside [cytosol] + H2O [cytosol] → ADP [cytosol] + bilirubin-bisglucuronoside [extracellular] + H+ [cytosol] + Pi [cytosol]. MAR01896, encoded by ABCC2 or ABCC1 or ABCC3. PMID 16983557, 16847695. Closed in the default model.
- ATP [cytosol] + chenodiol [cytosol] + H2O [cytosol] → ADP [cytosol] + chenodiol [extracellular] + H+ [cytosol] + Pi [cytosol]. MAR01853, encoded by ABCC2 or ABCC1. PMID 14716480, 15209530, 15297262. Closed in the default model.
- chenodiol [extracellular] + 2 Na+ [extracellular] → chenodiol [cytosol] + 2 Na+ [cytosol]. MAR01864, encoded by SLC10A1 or SLC10A2. PMID 11076396, 11819755, 17404808, 6384004.
- chenodiol [extracellular] + glutathionyl-leukotriene C4 [cytosol] + HCO3- [cytosol] → chenodiol [cytosol] + glutathionyl-leukotriene C4 [extracellular] + HCO3- [extracellular]. MAR01886, encoded by SLC7A9 or SLCO1A2 or SLCO1B3. PMID 11076394, 11076396, 14579113. Closed in the default model.
- chenodiol [extracellular] + HCO3- [cytosol] + S-glutathionyl-2-4-dinitrobenzene [cytosol] → chenodiol [cytosol] + HCO3- [extracellular] + S-glutathionyl-2-4-dinitrobenzene [extracellular]. MAR01887, encoded by SLC7A9 or SLCO1A2 or SLCO1B3. PMID 11076394, 11076396, 14579113. Closed in the default model.
- chenodiol [extracellular] + HCO3- [cytosol] + S-glutathionyl-ethacrynic acid [cytosol] → chenodiol [cytosol] + HCO3- [extracellular] + S-glutathionyl-ethacrynic acid [extracellular]. MAR01888, encoded by SLC7A9 or SLCO1A2 or SLCO1B3. PMID 11076394, 11076396, 14579113. Closed in the default model.
- glycocholate [extracellular] + Na+ [extracellular] → glycocholate [cytosol] + Na+ [cytosol]. MAR01862, encoded by SLC10A1 or SLC10A2. PMID 15297262.
- ATP [cytosol] + glycocholate [cytosol] + H2O [cytosol] → ADP [cytosol] + glycocholate [extracellular] + H+ [cytosol] + Pi [cytosol]. MAR01868, encoded by ABCB11 or ABCC3 or ABCC4 or SLC51A or SLC51B or ABCC11. PMID 12663868, 17404808, 11076396. Closed in the default model.
- glycocholate [extracellular] + 2 Na+ [extracellular] → glycocholate [cytosol] + 2 Na+ [cytosol]. MAR01863, encoded by SLC10A1 or SLC10A2. PMID 11076396, 11819755, 17404808, 6384004.
- glycocholate [extracellular] + GSH [cytosol] + HCO3- [cytosol] → glycocholate [cytosol] + GSH [extracellular] + HCO3- [extracellular]. MAR01876, encoded by SLC7A9 or SLCO1A2 or SLCO1B3. PMID 11076394, 11076396, 14579113. Closed in the default model.
- glutathionyl-leukotriene C4 [cytosol] + glycocholate [extracellular] + HCO3- [cytosol] → glutathionyl-leukotriene C4 [extracellular] + glycocholate [cytosol] + HCO3- [extracellular]. MAR01883, encoded by SLC7A9 or SLCO1A2 or SLCO1B3. PMID 11076394, 11076396, 14579113. Closed in the default model.
- glycocholate [extracellular] + HCO3- [cytosol] + S-glutathionyl-2-4-dinitrobenzene [cytosol] → glycocholate [cytosol] + HCO3- [extracellular] + S-glutathionyl-2-4-dinitrobenzene [extracellular]. MAR01884, encoded by SLC7A9 or SLCO1A2 or SLCO1B3. PMID 11076394, 11076396, 14579113. Closed in the default model.
- glycocholate [extracellular] + HCO3- [cytosol] + S-glutathionyl-ethacrynic acid [cytosol] → glycocholate [cytosol] + HCO3- [extracellular] + S-glutathionyl-ethacrynic acid [extracellular]. MAR01885, encoded by SLC7A9 or SLCO1A2 or SLCO1B3. PMID 11076394, 11076396, 14579113. Closed in the default model.
- 2 Na+ [extracellular] + taurocholate [extracellular] → 2 Na+ [cytosol] + taurocholate [cytosol]. MAR01865, encoded by SLC10A1 or SLC10A2. PMID 11076396, 11819755, 17404808, 6384004.
- ATP [cytosol] + H2O [cytosol] + taurocholate [cytosol] → ADP [cytosol] + H+ [cytosol] + Pi [cytosol] + taurocholate [extracellular]. MAR01870, encoded by ABCB11 or ABCC3 or ABCC4 or SLC51A or SLC51B or ABCC11. PMID 12663868, 17404808, 11076396. Closed in the default model.
- GSH [cytosol] + HCO3- [cytosol] + taurocholate [extracellular] → GSH [extracellular] + HCO3- [extracellular] + taurocholate [cytosol]. MAR01877, encoded by SLC7A9 or SLCO1A2 or SLCO1B3. PMID 11076394, 11076396, 14579113. Closed in the default model.
- glutathionyl-leukotriene C4 [cytosol] + HCO3- [cytosol] + taurocholate [extracellular] → glutathionyl-leukotriene C4 [extracellular] + HCO3- [extracellular] + taurocholate [cytosol]. MAR01889, encoded by SLC7A9 or SLCO1A2 or SLCO1B3. PMID 11076394, 11076396, 14579113. Closed in the default model.
- HCO3- [cytosol] + S-glutathionyl-2-4-dinitrobenzene [cytosol] + taurocholate [extracellular] → HCO3- [extracellular] + S-glutathionyl-2-4-dinitrobenzene [extracellular] + taurocholate [cytosol]. MAR01890, encoded by SLC7A9 or SLCO1A2 or SLCO1B3. PMID 11076394, 11076396, 14579113. Closed in the default model.
- HCO3- [cytosol] + S-glutathionyl-ethacrynic acid [cytosol] + taurocholate [extracellular] → HCO3- [extracellular] + S-glutathionyl-ethacrynic acid [extracellular] + taurocholate [cytosol]. MAR01891, encoded by SLC7A9 or SLCO1A2 or SLCO1B3. PMID 11076394, 11076396, 14579113. Closed in the default model.
- 2 Na+ [extracellular] + taurochenodeoxycholate [extracellular] → 2 Na+ [cytosol] + taurochenodeoxycholate [cytosol]. MAR01866, encoded by SLC10A1 or SLC10A2. PMID 11076396, 11819755, 17404808, 6384004.
- ATP [cytosol] + H2O [cytosol] + taurochenodeoxycholate [cytosol] → ADP [cytosol] + H+ [cytosol] + Pi [cytosol] + taurochenodeoxycholate [extracellular]. MAR01872, encoded by ABCB11 or ABCC1 or ABCC3 or ABCC4 or SLC51A or SLC51B. PMID 12663868, 17404808, 11076396. Closed in the default model.
- GSH [cytosol] + HCO3- [cytosol] + taurochenodeoxycholate [extracellular] → GSH [extracellular] + HCO3- [extracellular] + taurochenodeoxycholate [cytosol]. MAR01879, encoded by SLC7A9 or SLCO1A2 or SLCO1B3. PMID 11076394, 11076396, 14579113. Closed in the default model.
- glutathionyl-leukotriene C4 [cytosol] + HCO3- [cytosol] + taurochenodeoxycholate [extracellular] → glutathionyl-leukotriene C4 [extracellular] + HCO3- [extracellular] + taurochenodeoxycholate [cytosol]. MAR01892, encoded by SLC7A9 or SLCO1A2 or SLCO1B3. PMID 11076394, 11076396, 14579113. Closed in the default model.
- HCO3- [cytosol] + S-glutathionyl-2-4-dinitrobenzene [cytosol] + taurochenodeoxycholate [extracellular] → HCO3- [extracellular] + S-glutathionyl-2-4-dinitrobenzene [extracellular] + taurochenodeoxycholate [cytosol]. MAR01893, encoded by SLC7A9 or SLCO1A2 or SLCO1B3. PMID 11076394, 11076396, 14579113. Closed in the default model.
- HCO3- [cytosol] + S-glutathionyl-ethacrynic acid [cytosol] + taurochenodeoxycholate [extracellular] → HCO3- [extracellular] + S-glutathionyl-ethacrynic acid [extracellular] + taurochenodeoxycholate [cytosol]. MAR01894, encoded by SLC7A9 or SLCO1A2 or SLCO1B3. PMID 11076394, 11076396, 14579113. Closed in the default model.
- glycochenodeoxycholate [extracellular] + 2 Na+ [extracellular] → glycochenodeoxycholate [cytosol] + 2 Na+ [cytosol]. MAR01867, encoded by SLC10A1 or SLC10A2. PMID 11076396, 11819755, 17404808, 6384004.
- ATP [cytosol] + glycochenodeoxycholate [cytosol] + H2O [cytosol] → ADP [cytosol] + glycochenodeoxycholate [extracellular] + H+ [cytosol] + Pi [cytosol]. MAR01874, encoded by ABCB11 or ABCC3 or ABCC4 or SLC51A or SLC51B. PMID 12663868, 17404808, 11076396. Closed in the default model.

Genes: STS, SLC27A5, SLC27A2, ABCC2, ABCC1, SLC10A1, SLC10A2, ABCB11, ABCC3, ABCC4, SLC51A, SLC51B, ABCC11, SLC7A9, SLCO1A2, SLCO1B3

Subsystem: Bile acid recycling